A KEGG organism pathway
Organism: Paraburkholderia phytofirmans OLGA172 (Prokaryotes > Bacteria > Betaproteobacteria > Paraburkholderia)
Projected from a reference pathway through KEGG orthologs, so not all of it need apply to this organism.

[Reaction sequence 1]
1. D-Glucose 1-phosphate => ADP-glucose. ATP + D-Glucose 1-phosphate <=> Diphosphate + ADP-glucose (R00948, EC 2.7.7.27). Catalysed by glucose-1-phosphate adenylyltransferase: glgC (AYM40_06345).
2. ADP-glucose => Amylose. ADP-glucose + Amylose <=> ADP + Amylose (R02421, EC 2.4.1.21). Catalysed by starch synthase: AYM40_06340.
3. Amylose <=> Starch (R02110, EC 2.4.1.18). Catalysed by 1,4-alpha-glucan branching enzyme: AYM40_22265.
4. Starch => Maltodextrin. Starch + n H2O <=> (n+1) Maltodextrin (R11261, EC 3.2.1.68). Catalysed by isoamylase: AYM40_27035, AYM40_22260.
5. Maltodextrin <=> 1-alpha-D-[(1->4)-alpha-D-Glucosyl](n-1)-alpha-D-glucopyranoside (R01824, EC 5.4.99.15). Catalysed by (1->4)-alpha-D-glucan 1-alpha-D-glucosylmutase: AYM40_22245.
6. 1-alpha-D-[(1->4)-alpha-D-Glucosyl](n-1)-alpha-D-glucopyranoside => alpha,alpha-Trehalose. 1-alpha-D-[(1->4)-alpha-D-Glucosyl](n-1)-alpha-D-glucopyranoside + H2O <=> alpha,alpha-Trehalose + Maltodextrin (R11256, EC 3.2.1.141). Catalysed by maltooligosyltrehalose trehalohydrolase: AYM40_22255.

[Reaction sequence 2]
1. D-Glucose 1-phosphate => UDP-glucose. UTP + D-Glucose 1-phosphate <=> Diphosphate + UDP-glucose (R00289, EC 2.7.7.9). Catalysed by UTP--glucose-1-phosphate uridylyltransferase: AYM40_14130, AYM40_10760.
2. UDP-glucose => Amylose. UDP-glucose + Amylose <=> UDP + Amylose (R00292, EC 2.4.1.11). Catalysed by glycogen synthase: AYM40_03445.
3. From the substrate of step 1: D-Glucose 1-phosphate => ADP-glucose. Reaction R00948 (glgC), as in step 1 of reaction sequence 1.
4. ADP-glucose => Amylose. Reaction R02421 (AYM40_06340), as in step 2 of reaction sequence 1.
5. Amylose => Starch. Reaction R02110 (AYM40_22265), as in step 3 of reaction sequence 1.

[Reaction sequence 3]
1. Starch => D-Glucose 1-phosphate. Starch + Orthophosphate <=> Amylose + D-Glucose 1-phosphate (R02111, EC 2.4.1.1). Catalysed by glycogen phosphorylase: AYM40_31390; 4-alpha-glucanotransferase: AYM40_22250.
2. D-Glucose 1-phosphate <=> D-Glucose 6-phosphate (R08639, EC 5.4.2.2). Catalysed by phosphoglucomutase: AYM40_28455; phosphomannomutase / phosphoglucomutase: AYM40_03500.

[Further reactions]
  D-Glucose => D-Glucose 6-phosphate. ATP + D-Glucose <=> ADP + D-Glucose 6-phosphate (R00299, EC 2.7.1.2). Catalysed by glucokinase: AYM40_03890.
  D-Glucose 6-phosphate <=> D-Fructose 6-phosphate (R00771, EC 5.3.1.9). Catalysed by glucose-6-phosphate isomerase: AYM40_11030.
  UDP-glucose + D-Glucose 6-phosphate => alpha,alpha'-Trehalose 6-phosphate. UDP-glucose + alpha-D-Glucose 6-phosphate <=> UDP + alpha,alpha'-Trehalose 6-phosphate (R02737, EC 2.4.1.15). Catalysed by trehalose 6-phosphate synthase: AYM40_10895, AYM40_04255, AYM40_14530.
  alpha,alpha'-Trehalose 6-phosphate => alpha,alpha-Trehalose. alpha,alpha'-Trehalose 6-phosphate + H2O <=> alpha,alpha-Trehalose + Orthophosphate (R02778, EC 3.1.3.12). Catalysed by trehalose 6-phosphate phosphatase: AYM40_14535.
  Starch <=> Dextrin + Maltose (R02112, EC 3.2.1.1). Catalysed by maltose alpha-D-glucosyltransferase / alpha-amylase: AYM40_22270.
  Maltose <=> alpha,alpha-Trehalose (R01557, EC 5.4.99.16). Catalysed by maltose alpha-D-glucosyltransferase / alpha-amylase: AYM40_22270.
  Maltose => D-Glucose + Amylose. Amylose + n D-Glucose <=> n Maltose (R05196, EC 2.4.1.25). Catalysed by 4-alpha-glucanotransferase: AYM40_22250.
  Maltodextrin => Maltose. Maltodextrin + H2O <=> Maltose (R11262, EC 3.2.1.1). Catalysed by maltose alpha-D-glucosyltransferase / alpha-amylase: AYM40_22270.
  D-Fructose => D-Fructose 6-phosphate. ATP + D-Fructose <=> ADP + D-Fructose 6-phosphate (R00760, EC 2.7.1.4). Catalysed by fructokinase: AYM40_00835.
  UDP-glucose => Cellulose. UDP-glucose + Cellulose <=> UDP + Cellulose (R02889, EC 2.4.1.12). Catalysed by cellulose synthase (UDP-forming): AYM40_23745, AYM40_06020.

Name of this pathway: Starch and sucrose metabolism - Paraburkholderia phytofirmans OLGA172
KEGG pathway buz00500
Class: Metabolism > Carbohydrate metabolism

[Modules complete in this genome]
  Trehalose biosynthesis, D-glucose-1P => trehalose (M00565)
  Glycogen biosynthesis, glucose-1P => glycogen/starch (M00854)
